Pyruvate metabolism in Saccharomyces cerevisiae S288C
Subsystem of Model Exported from COBRA Toolbox (hongzhonglu/yeast_GEM_multi_omics_analysis), a genome-scale metabolic model of Saccharomyces cerevisiae S288C. It holds 8 reactions and 12 genes.

- acetate + ATP + coenzyme A -> acetyl-CoA + AMP + diphosphate in the cytoplasm. acetyl-CoA synthetase, encoded by ACS1 or ACS2.
- acetaldehyde + H2O + NADP(+) -> acetate + 2 H+ + NADPH in the cytoplasm. aldehyde dehydrogenase (acetylaldehyde, NADP), encoded by ALD5 or ALD4.
- H+ + methylglyoxal + NADPH -> (S)-lactaldehyde + NADP(+) in the cytoplasm. L-lactaldehyde:NADP+ 1-oxidoreductase, encoded by GRE3 or GRE2.
- (S)-lactaldehyde + H2O + NAD -> (S)-lactate + 2 H+ + NADH in the cytoplasm. lactaldehyde dehydrogenase, encoded by GRE2.
- glutathione + methylglyoxal -> (R)-S-lactoylglutathione in the cytoplasm. lactoylglutathione lyase, encoded by GLO1.
- (S)-malate + NADP(+) -> carbon dioxide + NADPH + pyruvate in the cytoplasm. malic enzyme (NADP), encoded by MAE1.
- ATP + bicarbonate + pyruvate -> ADP + H+ + oxaloacetate + phosphate in the cytoplasm. pyruvate carboxylase, encoded by PYC2 or PYC1.
- 2-oxoglutarate + acetyl-CoA + H2O -> coenzyme A + H+ + homocitrate in the cytoplasm. homocitrate synthase, encoded by LYS21 or LYS20. MetaNetX ID curated (PR #220)